One subsystem of glucose_pkpd_v06_flat (matthiaskoenig/sbmlutils), a genome-scale metabolic model of an organism or community that the file does not name: 119 reactions.
The model file names no subsystems; reactions are grouped by the subsystem or pathway that their identifiers have in BiGG, VMH, KEGG or MetaCyc, so a group may be only a fragment of its pathway.

1. LACEX (lacRBC -> Apl_lac)
   lactate [erythrocyte] -> lactate (venous blood) [venous blood]

2. inflow lung lactate
   lactate (venous blood) [venous blood] -> lactate (lung) [lung]

3. outflow lung lactate
   lactate (lung) [lung] -> lactate (arterial blood) [arterial blood]

4. inflow rest lactate
   lactate (arterial blood) [arterial blood] -> lactate (rest) [rest of body]

5. outflow lung lactate
   lactate (rest) [rest of body] -> lactate (venous blood) [venous blood]

6. inflow adipose lactate
   lactate (arterial blood) [arterial blood] -> lactate (adipose) [adipose]

7. outflow adipose lactate
   lactate (adipose) [adipose] -> lactate (venous blood) [venous blood]

8. inflow brain lactate
   lactate (arterial blood) [arterial blood] -> lactate (brain) [brain]

9. outflow brain lactate
   lactate (brain) [brain] -> lactate (venous blood) [venous blood]

10. inflow gut lactate
   lactate (arterial blood) [arterial blood] -> lactate (gut) [gut]

11. outflow gut lactate
   lactate (gut) [gut] -> lactate (liver) [liver]

12. outflow liver lactate
   lactate (liver) [liver] -> lactate (venous blood) [venous blood]

13. inflow heart lactate
   lactate (arterial blood) [arterial blood] -> lactate (heart) [heart]

14. outflow heart lactate
   lactate (heart) [heart] -> lactate (venous blood) [venous blood]

15. inflow kidney lactate
   lactate (arterial blood) [arterial blood] -> lactate (kidney) [kidney]

16. clearance lactate (kidney)
   lactate (kidney) [kidney] -> lactate (urine) [urine]

17. outflow kidney lactate
   lactate (kidney) [kidney] -> lactate (venous blood) [venous blood]

18. inflow liver lactate
   lactate (arterial blood) [arterial blood] -> lactate (liver) [liver]

19. inflow spleen lactate
   lactate (arterial blood) [arterial blood] -> lactate (spleen) [spleen]

20. outflow spleen lactate
   lactate (spleen) [spleen] -> lactate (liver) [liver]

21. inflow muscle lactate
   lactate (arterial blood) [arterial blood] -> lactate (muscle) [muscle]

22. outflow muscle lactate
   lactate (muscle) [muscle] -> lactate (venous blood) [venous blood]

23. inflow pancreas lactate
   lactate (arterial blood) [arterial blood] -> lactate (pancreas) [pancreas]

24. outflow pancreas lactate
   lactate (pancreas) [pancreas] -> lactate (liver) [liver]

25. LACEX (lacRBC -> Apl_lac)
   lactate [erythrocyte] -> lactate (arterial blood) [arterial blood]

26. clearance glucose (kidney)
   glucose (kidney) [kidney] -> glucose (urine) [urine]

27. inflow lung glucose
   glucose (venous blood) [venous blood] -> glucose (lung) [lung]

28. outflow lung glucose
   glucose (lung) [lung] -> glucose (arterial blood) [arterial blood]

29. inflow rest glucose
   glucose (arterial blood) [arterial blood] -> glucose (rest) [rest of body]

30. outflow lung glucose
   glucose (rest) [rest of body] -> glucose (venous blood) [venous blood]

31. GLCIM (Apl_glc -> glcRBC)
   glucose (venous blood) [venous blood] -> glucose [erythrocyte]

32. inflow adipose glucose
   glucose (arterial blood) [arterial blood] -> glucose (adipose) [adipose]

33. outflow adipose glucose
   glucose (adipose) [adipose] -> glucose (venous blood) [venous blood]

34. inflow brain glucose
   glucose (arterial blood) [arterial blood] -> glucose (brain) [brain]

35. outflow brain glucose
   glucose (brain) [brain] -> glucose (venous blood) [venous blood]

36. inflow gut glucose
   glucose (arterial blood) [arterial blood] -> glucose (gut) [gut]

37. outflow gut glucose
   glucose (gut) [gut] -> glucose (liver) [liver]

38. outflow liver glucose
   glucose (liver) [liver] -> glucose (venous blood) [venous blood]

39. inflow heart glucose
   glucose (arterial blood) [arterial blood] -> glucose (heart) [heart]

40. outflow heart glucose
   glucose (heart) [heart] -> glucose (venous blood) [venous blood]

41. inflow kidney glucose
   glucose (arterial blood) [arterial blood] -> glucose (kidney) [kidney]

42. outflow kidney glucose
   glucose (kidney) [kidney] -> glucose (venous blood) [venous blood]

43. inflow liver glucose
   glucose (arterial blood) [arterial blood] -> glucose (liver) [liver]

44. inflow spleen glucose
   glucose (arterial blood) [arterial blood] -> glucose (spleen) [spleen]

45. outflow spleen glucose
   glucose (spleen) [spleen] -> glucose (liver) [liver]

46. inflow muscle glucose
   glucose (arterial blood) [arterial blood] -> glucose (muscle) [muscle]

47. outflow muscle glucose
   glucose (muscle) [muscle] -> glucose (venous blood) [venous blood]

48. inflow pancreas glucose
   glucose (arterial blood) [arterial blood] -> glucose (pancreas) [pancreas]

49. outflow pancreas glucose
   glucose (pancreas) [pancreas] -> glucose (liver) [liver]

50. GLCIM (Apl_glc -> glcRBC)
   glucose (arterial blood) [arterial blood] -> glucose [erythrocyte]

51. clearance FFA (kidney)
   FFA (kidney) [kidney] -> FFA (urine) [urine]

52. inflow lung FFA
   FFA (venous blood) [venous blood] -> FFA (lung) [lung]

53. outflow lung FFA
   FFA (lung) [lung] -> FFA (arterial blood) [arterial blood]

54. inflow rest FFA
   FFA (arterial blood) [arterial blood] -> FFA (rest) [rest of body]

55. outflow lung FFA
   FFA (rest) [rest of body] -> FFA (venous blood) [venous blood]

56. inflow adipose FFA
   FFA (arterial blood) [arterial blood] -> FFA (adipose) [adipose]

57. outflow adipose FFA
   FFA (adipose) [adipose] -> FFA (venous blood) [venous blood]

58. inflow brain FFA
   FFA (arterial blood) [arterial blood] -> FFA (brain) [brain]

59. outflow brain FFA
   FFA (brain) [brain] -> FFA (venous blood) [venous blood]

60. inflow gut FFA
   FFA (arterial blood) [arterial blood] -> FFA (gut) [gut]

61. outflow gut FFA
   FFA (gut) [gut] -> FFA (liver) [liver]

62. outflow liver FFA
   FFA (liver) [liver] -> FFA (venous blood) [venous blood]

63. inflow heart FFA
   FFA (arterial blood) [arterial blood] -> FFA (heart) [heart]

64. outflow heart FFA
   FFA (heart) [heart] -> FFA (venous blood) [venous blood]

65. inflow kidney FFA
   FFA (arterial blood) [arterial blood] -> FFA (kidney) [kidney]

66. outflow kidney FFA
   FFA (kidney) [kidney] -> FFA (venous blood) [venous blood]

67. inflow liver FFA
   FFA (arterial blood) [arterial blood] -> FFA (liver) [liver]

68. inflow spleen FFA
   FFA (arterial blood) [arterial blood] -> FFA (spleen) [spleen]

69. outflow spleen FFA
   FFA (spleen) [spleen] -> FFA (liver) [liver]

70. inflow muscle FFA
   FFA (arterial blood) [arterial blood] -> FFA (muscle) [muscle]

71. outflow muscle FFA
   FFA (muscle) [muscle] -> FFA (venous blood) [venous blood]

72. inflow pancreas FFA
   FFA (arterial blood) [arterial blood] -> FFA (pancreas) [pancreas]

73. outflow pancreas FFA
   FFA (pancreas) [pancreas] -> FFA (liver) [liver]

74. clearance insulin (kidney)
   insulin (kidney) [kidney] -> insulin (urine) [urine]

75. inflow lung insulin
   insulin (venous blood) [venous blood] -> insulin (lung) [lung]

76. outflow lung insulin
   insulin (lung) [lung] -> insulin (arterial blood) [arterial blood]

77. inflow rest insulin
   insulin (arterial blood) [arterial blood] -> insulin (rest) [rest of body]

78. outflow lung insulin
   insulin (rest) [rest of body] -> insulin (venous blood) [venous blood]

79. inflow adipose insulin
   insulin (arterial blood) [arterial blood] -> insulin (adipose) [adipose]

80. outflow adipose insulin
   insulin (adipose) [adipose] -> insulin (venous blood) [venous blood]

81. inflow brain insulin
   insulin (arterial blood) [arterial blood] -> insulin (brain) [brain]

82. outflow brain insulin
   insulin (brain) [brain] -> insulin (venous blood) [venous blood]

83. inflow gut insulin
   insulin (arterial blood) [arterial blood] -> insulin (gut) [gut]

84. outflow gut insulin
   insulin (gut) [gut] -> insulin (liver) [liver]

85. outflow liver insulin
   insulin (liver) [liver] -> insulin (venous blood) [venous blood]

86. inflow heart insulin
   insulin (arterial blood) [arterial blood] -> insulin (heart) [heart]

87. outflow heart insulin
   insulin (heart) [heart] -> insulin (venous blood) [venous blood]

88. inflow kidney insulin
   insulin (arterial blood) [arterial blood] -> insulin (kidney) [kidney]

89. outflow kidney insulin
   insulin (kidney) [kidney] -> insulin (venous blood) [venous blood]

90. inflow liver insulin
   insulin (arterial blood) [arterial blood] -> insulin (liver) [liver]

91. inflow spleen insulin
   insulin (arterial blood) [arterial blood] -> insulin (spleen) [spleen]

92. outflow spleen insulin
   insulin (spleen) [spleen] -> insulin (liver) [liver]

93. inflow muscle insulin
   insulin (arterial blood) [arterial blood] -> insulin (muscle) [muscle]

94. outflow muscle insulin
   insulin (muscle) [muscle] -> insulin (venous blood) [venous blood]

95. inflow pancreas insulin
   insulin (arterial blood) [arterial blood] -> insulin (pancreas) [pancreas]

96. outflow pancreas insulin
   insulin (pancreas) [pancreas] -> insulin (liver) [liver]

97. clearance glucagon (kidney)
   glucagon (kidney) [kidney] -> glucagon (urine) [urine]

98. inflow lung glucagon
   glucagon (venous blood) [venous blood] -> glucagon (lung) [lung]

99. outflow lung glucagon
   glucagon (lung) [lung] -> glucagon (arterial blood) [arterial blood]

100. inflow rest glucagon
   glucagon (arterial blood) [arterial blood] -> glucagon (rest) [rest of body]

101. outflow lung glucagon
   glucagon (rest) [rest of body] -> glucagon (venous blood) [venous blood]

102. inflow adipose glucagon
   glucagon (arterial blood) [arterial blood] -> glucagon (adipose) [adipose]

103. outflow adipose glucagon
   glucagon (adipose) [adipose] -> glucagon (venous blood) [venous blood]

104. inflow brain glucagon
   glucagon (arterial blood) [arterial blood] -> glucagon (brain) [brain]

105. outflow brain glucagon
   glucagon (brain) [brain] -> glucagon (venous blood) [venous blood]

106. inflow gut glucagon
   glucagon (arterial blood) [arterial blood] -> glucagon (gut) [gut]

107. outflow gut glucagon
   glucagon (gut) [gut] -> glucagon (liver) [liver]

108. outflow liver glucagon
   glucagon (liver) [liver] -> glucagon (venous blood) [venous blood]

109. inflow heart glucagon
   glucagon (arterial blood) [arterial blood] -> glucagon (heart) [heart]

110. outflow heart glucagon
   glucagon (heart) [heart] -> glucagon (venous blood) [venous blood]

111. inflow kidney glucagon
   glucagon (arterial blood) [arterial blood] -> glucagon (kidney) [kidney]

112. outflow kidney glucagon
   glucagon (kidney) [kidney] -> glucagon (venous blood) [venous blood]

113. inflow liver glucagon
   glucagon (arterial blood) [arterial blood] -> glucagon (liver) [liver]

114. inflow spleen glucagon
   glucagon (arterial blood) [arterial blood] -> glucagon (spleen) [spleen]

115. outflow spleen glucagon
   glucagon (spleen) [spleen] -> glucagon (liver) [liver]

116. inflow muscle glucagon
   glucagon (arterial blood) [arterial blood] -> glucagon (muscle) [muscle]

117. outflow muscle glucagon
   glucagon (muscle) [muscle] -> glucagon (venous blood) [venous blood]

118. inflow pancreas glucagon
   glucagon (arterial blood) [arterial blood] -> glucagon (pancreas) [pancreas]

119. outflow pancreas glucagon
   glucagon (pancreas) [pancreas] -> glucagon (liver) [liver]

Subsystem: Transport